One subsystem of PlantCoreMetabolism v2.0.0 (sshameer/Sorghum), a genome-scale metabolic model of an organism or community that the file does not name: 10 reactions.

reaction | equation | compartment | EC | gene rule | PMID
ATPPHOSPHORIBOSYLTRANS-RXN:NIL | 0.1 aATP + 0.2 aPRPP + 0.8 PRPP + 0.9 ATP -> 0.55 PPi + 0.45 bPPI + 0.75 H+ + PHOSPHORIBOSYL-ATP | plastid | 2.4.2.17 | - | -
HISTPRATPHYD-RXN:Phosphoribosyl-ATP pyrophosphatase | H2O + PHOSPHORIBOSYL-ATP -> 1.45 H+ + 0.55 PPi + PHOSPHORIBOSYL-AMP + 0.45 bPPI | plastid | 3.6.1.31 | - | -
HISTCYCLOHYD-RXN:Phosphoribosyl-AMP cyclohydrolase | H2O + PHOSPHORIBOSYL-AMP -> PHOSPHORIBOSYL-FORMIMINO-AICAR-P | plastid | 3.5.4.19 | - | -
PRIBFAICARPISOM-RXN:N-(5'-phospho-D-ribosylformimino)-5-amino-1-(5''-phosphoribosyl)-4- imidazole carboxamide isomerase | PHOSPHORIBOSYL-FORMIMINO-AICAR-P -> PHOSPHORIBULOSYL-FORMIMINO-AICAR-P | plastid | 5.3.1.16 | - | -
GLUTAMIDOTRANS-RXN:NIL | L-Glutamine + PHOSPHORIBULOSYL-FORMIMINO-AICAR-P -> L-Glutamate + AICAR + H+ + D-ERYTHRO-IMIDAZOLE-GLYCEROL-P | plastid | 2.4.2.- | - | -
IMIDPHOSDEHYD-RXN:Imidazoleglycerol-phosphate dehydratase | D-ERYTHRO-IMIDAZOLE-GLYCEROL-P -> IMIDAZOLE-ACETOL-P + H2O | plastid | 4.2.1.19 | - | -
HISTAMINOTRANS-RXN:Histidinol-phosphate aminotransferase | IMIDAZOLE-ACETOL-P + L-Glutamate -> L-HISTIDINOL-P + 2-KETOGLUTARATE | plastid | 2.6.1.9 | - | -
HISTIDPHOS-RXN:Histidinol-phosphatase | L-HISTIDINOL-P + H2O -> L-Histidinol + Pi | plastid | 3.1.3.15 | - | -
HISTOLDEHYD-RXN:Histidinol dehydrogenase | NAD + L-Histidinol -> 0.65 bHISTIDINAL + 1.35 H+ + 0.35 L-Histidinal + NADH | plastid | 1.1.1.23 | - | -
HISTALDEHYD-RXN:Histidinol dehydrogenase | H2O + 0.65 bHISTIDINAL + 0.35 L-Histidinal + NAD -> NADH + 1.65 H+ + L-Histidine | plastid | 1.1.1.23 | - | -

Subsystem: histidinebiosynthesis